UMP biosynthesis I in an organism or community that the file does not name
Subsystem of C_scindens_ATCC35704 (cumbof/muODE), a genome-scale metabolic model of an organism or community that the file does not name. It holds 8 reactions and 7 genes.

1. hydrogen-carbonate:L-glutamine amido-ligase (ADP-forming, carbamate-phosphorylating) (rxn00414_c0), EC 6.3.5.5
   H2O + 2 ATP + L-Glutamine + H2CO3 → Phosphate + 2 H+ + 2 ADP + L-Glutamate + Carbamoylphosphate  (cytosol)
   Genes: (CP036170_1_1893 or CP036170_1_2697) and CP036170_1_2696
   KEGG R00575; MetaNetX MNXR96485

2. Carbamoyl-phosphate:L-aspartate carbamoyltransferase (rxn01018_c0), EC 2.1.3.2
   Carbamoylphosphate + L-Aspartate ⇌ Phosphate + H+ + N-Carbamoyl-L-aspartate  (cytosol)
   Genes: CP036170_1_2809
   KEGG R01397; MetaNetX MNXR96080

3. (S)-Dihydroorotate amidohydrolase (rxn01465_c0), EC 3.5.2.3
   H2O + S-Dihydroorotate ⇌ H+ + N-Carbamoyl-L-aspartate  (cytosol)
   Genes: CP036170_1_2151
   KEGG R01993; MetaNetX MNXR97428

4. rxn07456 (rxn07456_c0), EC 6.3.5.5
   NH3 + 2 ATP + H2CO3 → Phosphate + 2 H+ + 2 ADP + Carbamoylphosphate  (cytosol)
   Genes: (CP036170_1_1893 or CP036170_1_2697) and CP036170_1_2696
   KEGG R07641; MetaNetX MNXR96486

5. (S)-dihydroorotate:quinone oxidoreductase (rxn08335_c0), EC 1.3.98.1
   S-Dihydroorotate + Ubiquinone-8 → Orotate + Ubiquinol-8  (cytosol)

6. Orotidine-5'-phosphate:diphosphate phospho-alpha-D-ribosyl-transferase (rxn01362_c0), EC 2.4.2.10
   PRPP + Orotate → PPi + H+ + Orotidylic acid  (cytosol)
   Genes: CP036170_1_2155
   KEGG R01870; MetaNetX MNXR102231

7. orotidine-5'-phosphate carboxy-lyase (UMP-forming) (rxn00710_c0), EC 4.1.1.23
   H+ + Orotidylic acid → CO2 + UMP  (cytosol)
   Genes: CP036170_1_2152
   KEGG R00965; MetaNetX MNXR102190

8. 5-fluorouridine monophosphate:diphosphate phospho-alpha-D-ribosyl-transferase (rxn11759_c0), EC 2.4.2.10
   PRPP + 5-FU → PPi + 5-Fluorouridine monophosphate  (cytosol)
   Genes: CP036170_1_2155
   KEGG R08231; MetaNetX MNXR95071

Genes: CP036170_1_1893, CP036170_1_2697, CP036170_1_2696, CP036170_1_2152, CP036170_1_2809, CP036170_1_2155, CP036170_1_2151